limonene degradation IV (anaerobic) in Phenylobacterium zucineum
Subsystem of Phenylobacterium-zucineum (paromita98/RECONSTRUCTION-OF-GENOME-SCALE-METABOLIC-MODEL), a genome-scale metabolic model of Phenylobacterium zucineum. It holds 24 reactions and 7 genes.

- H2O + NADP + 2,5-Dioxopentanoate ⇌ 2 H+ + 2-Oxoglutarate + NADPH in the cytosol. 2,5-dioxopentanoate:NADP+ 5-oxidoreductase (EC 1.2.1.3, 1.1.1.70), encoded by NC_011144_1_1133377_1131989 or NC_011144_1_1842043_1843404 or NC_011144_1_2233759_2232326 or NC_011144_1_2827533_2826115 or NC_011144_1_3263137_3261725.
- H2O + NAD + Acetaldehyde → 2 H+ + NADH + Acetate in the cytosol. Acetaldehyde:NAD+ oxidoreductase (EC 1.2.1.3, 1.1.1.70), encoded by NC_011144_1_1133377_1131989 or NC_011144_1_1842034_1843413 or NC_011144_1_2233684_2232263 or NC_011144_1_2827533_2826115 or NC_011144_1_3263137_3261725.
- 2 H+ + NADH + beta-Alanine ⇌ H2O + NAD + 3-Aminopropanal in the cytosol. 3-aminopropanal:NAD+ oxidoreductase (EC 1.2.1.3, 1.1.1.70), encoded by NC_011144_1_1133377_1131989 or NC_011144_1_1842034_1843413 or NC_011144_1_2233684_2232263 or NC_011144_1_2827533_2826115 or NC_011144_1_3263137_3261725.
- H2O + NAD + D-Glyceraldehyde → 2 H+ + NADH + Glycerate in the cytosol. D-Glyceraldehyde:NAD+ oxidoreductase (EC 1.2.1.3, 1.1.1.70), encoded by NC_011144_1_1133377_1131989 or NC_011144_1_1842043_1843404 or NC_011144_1_2233759_2232326 or NC_011144_1_2827533_2826115 or NC_011144_1_3263137_3261725.
- H2O + NADP + 4-Aminobutanal → 2 H+ + NADPH + GABA in the cytosol. 4-Aminobutyraldehyde:NAD+ oxidoreductase (EC 1.2.1.3, 1.1.1.70), encoded by NC_011144_1_1133377_1131989 or NC_011144_1_1842043_1843404 or NC_011144_1_2233759_2232326 or NC_011144_1_2827533_2826115 or NC_011144_1_3263137_3261725.
- H2O + NAD + 4-Aminobutanal → 2 H+ + NADH + GABA in the cytosol. 4-aminobutanal:NAD+ 1-oxidoreductase (EC 1.2.1.3, 1.1.1.70), encoded by NC_011144_1_1133377_1131989 or NC_011144_1_1842043_1843404 or NC_011144_1_2233759_2232326 or NC_011144_1_2827533_2826115 or NC_011144_1_3263137_3261725.
- H2O + NAD + Indoleacetaldehyde ⇌ 2 H+ + NADH + Indoleacetate in the cytosol. Indole-3-acetaldehyde:NAD+ oxidoreductase (EC 1.2.1.3, 1.1.1.70), encoded by NC_011144_1_1133377_1131989 or NC_011144_1_1842043_1843404 or NC_011144_1_2233759_2232326 or NC_011144_1_2827533_2826115 or NC_011144_1_3263137_3261725.
- H2O + NAD + 2-Propyn-1-al ⇌ 2 H+ + NADH + Propynoate in the cytosol. 2-Propyn-1-al:NAD+ oxidoreductase (EC 1.2.1.3, 1.1.1.70), encoded by NC_011144_1_1133377_1131989 or NC_011144_1_1842043_1843404 or NC_011144_1_2233759_2232326 or NC_011144_1_2827533_2826115 or NC_011144_1_3263137_3261725.
- 2 H2O + NAD + Glucurone → 3 H+ + NADH + D-Glucarate in the cytosol. D-Glucuronolactone:NAD+ oxidoreductase (EC 1.2.1.3, 1.1.1.70), encoded by NC_011144_1_1133377_1131989 or NC_011144_1_1842043_1843404 or NC_011144_1_2233759_2232326 or NC_011144_1_2827533_2826115 or NC_011144_1_3263137_3261725.
- H2O + NAD + 4-Trimethylammoniobutanal ⇌ 2 H+ + NADH + gamma-butyrobetaine in the cytosol. 4-Trimethylammoniobutanal:NAD+ 1-oxidoreductase (EC 1.2.1.3, 1.1.1.70), encoded by NC_011144_1_1133377_1131989 or NC_011144_1_1842043_1843404 or NC_011144_1_2233759_2232326 or NC_011144_1_2827533_2826115 or NC_011144_1_3263137_3261725.
- H2O + NAD + Protocatechuatealdehyde ⇌ 2 H+ + NADH + Homoprotocatechuate in the cytosol. 3,4-Dihydroxyphenylacetaldehyde:NAD+ oxidoreductase (EC 1.2.1.3, 1.1.1.70), encoded by NC_011144_1_1133377_1131989 or NC_011144_1_1842034_1843413 or NC_011144_1_2233684_2232263 or NC_011144_1_2827533_2826115 or NC_011144_1_3263137_3261725.
- H2O + NAD + 3-Oxo-2-methylpropanoate ⇌ 2 H+ + NADH + Methylmalonate in the cytosol. (S)-Methylmalonate semialdehyde:NAD+ oxidoreductase (EC 1.2.1.3, 1.1.1.70), encoded by NC_011144_1_1133377_1131989 or NC_011144_1_1842043_1843404 or NC_011144_1_2233759_2232326 or NC_011144_1_2827533_2826115 or NC_011144_1_3263137_3261725.
- NAD + Perillyl alcohol ⇌ H+ + NADH + Perillaldehyde in the cytosol. Perillyl-alcohol:NAD+ oxidoreductase (EC 1.1.1.144), no gene assigned.
- H2O + NAD + Perillaldehyde ⇌ 2 H+ + NADH + Perillic acid in the cytosol. Aldehyde:NAD+ oxidoreductase (EC 1.2.1.3, 1.1.1.70), encoded by NC_011144_1_1133377_1131989 or NC_011144_1_1842043_1843404 or NC_011144_1_2233759_2232326 or NC_011144_1_2827533_2826115 or NC_011144_1_3263137_3261725.
- H2O + NAD + Imidazole acetaldehyde ⇌ 2 H+ + NADH + 4-Imidazoleacetate in the cytosol. Imidazole acetaldehyde:NAD+ oxidoreductase (EC 1.2.1.3, 1.1.1.70), encoded by NC_011144_1_1133377_1131989 or NC_011144_1_1842043_1843404 or NC_011144_1_2233759_2232326 or NC_011144_1_2827533_2826115 or NC_011144_1_3263137_3261725.
- H2O + NAD + 3alpha,7alpha-Dihydroxy-5beta-cholestan-26-al ⇌ 2 H+ + NADH + 3alpha,7alpha-Dihydroxy-5beta-cholestanate in the cytosol. 3alpha,7alpha-Dihydroxy-5beta-cholestan-26-al:NAD+ oxidoreductase (EC 1.2.1.3, 1.1.1.70), encoded by NC_011144_1_1133377_1131989 or NC_011144_1_1842043_1843404 or NC_011144_1_2233759_2232326 or NC_011144_1_2827533_2826115 or NC_011144_1_3263137_3261725.
- H2O + NAD + 3,4-Dihydroxymandelaldehyde ⇌ 2 H+ + NADH + Dihydroxymandelic acid in the cytosol. 3,4-Dihydroxymandelaldehyde:NAD+ oxidoreductase (EC 1.2.1.3, 1.1.1.70), encoded by NC_011144_1_1133377_1131989 or NC_011144_1_1842034_1843413 or NC_011144_1_2233684_2232263 or NC_011144_1_2827533_2826115 or NC_011144_1_3263137_3261725.
- H2O + NAD + 3-Methoxy-4-hydroxyphenylglycolaldehyde ⇌ 2 H+ + NADH + Vanillylmandelic acid in the cytosol. 3-Methoxy-4-hydroxyphenylglycolaldehyde:NAD+ oxidoreductase (EC 1.2.1.3, 1.1.1.70), encoded by NC_011144_1_1133377_1131989 or NC_011144_1_1842034_1843413 or NC_011144_1_2233684_2232263 or NC_011144_1_2827533_2826115 or NC_011144_1_3263137_3261725.
- H2O + NAD + 5-Hydroxyindoleacetaldehyde ⇌ 2 H+ + NADH + 5-Hydroxyindoleacetate in the cytosol. 5-Hydroxyindoleacetaldehyde:NAD+ oxidoreductase (EC 1.2.1.3, 1.1.1.70), encoded by NC_011144_1_1133377_1131989 or NC_011144_1_1842043_1843404 or NC_011144_1_2233759_2232326 or NC_011144_1_2827533_2826115 or NC_011144_1_3263137_3261725.
- H2O + NAD + N4-Acetylaminobutanal ⇌ 2 H+ + NADH + 4-Acetamidobutanoate in the cytosol. N4-Acetylaminobutanal:NAD+ oxidoreductase (EC 1.2.1.3, 1.1.1.70), encoded by NC_011144_1_1133377_1131989 or NC_011144_1_1842043_1843404 or NC_011144_1_2233759_2232326 or NC_011144_1_2827533_2826115 or NC_011144_1_3263137_3261725.
- H2O + NAD + 2-Chloroethanal ⇌ 2 H+ + NADH + Chloroacetic acid in the cytosol. Chloroacetaldehyde:NAD+ oxidoreductase (EC 1.2.1.3, 1.1.1.70), encoded by NC_011144_1_1133377_1131989 or NC_011144_1_1842043_1843404 or NC_011144_1_2233759_2232326 or NC_011144_1_2827533_2826115 or NC_011144_1_3263137_3261725.
- H2O + NAD + octanal ⇌ 2 H+ + NADH + octanoate in the cytosol. 1-octanal dehydrogenase (NAD+) (EC 1.2.1.3, 1.1.1.70), encoded by NC_011144_1_1133377_1131989 or NC_011144_1_1842043_1843404 or NC_011144_1_2233759_2232326 or NC_011144_1_2827533_2826115 or NC_011144_1_3263137_3261725.
- H2O + NAD + 1-Octanal ⇌ 2 H+ + NADH + octanoate in the cytosol. fatty aldehyde dehydrogenase (EC 1.2.1.3, 1.1.1.70), encoded by NC_011144_1_1133377_1131989 or NC_011144_1_1842043_1843404 or NC_011144_1_2233759_2232326 or NC_011144_1_2827533_2826115 or NC_011144_1_3263137_3261725.
- H2O + NAD + 3-Butyn-1-al ⇌ 2 H+ + NADH + 3-Butynoate in the cytosol. 3-Butyn-1-al:NAD+ oxidoreductase (EC 1.2.1.3, 1.1.1.70), encoded by NC_011144_1_1133377_1131989 or NC_011144_1_1842043_1843404 or NC_011144_1_2233759_2232326 or NC_011144_1_2827533_2826115 or NC_011144_1_3263137_3261725.

Genes: NC_011144_1_1133377_1131989, NC_011144_1_1842043_1843404, NC_011144_1_2233759_2232326, NC_011144_1_2827533_2826115, NC_011144_1_3263137_3261725, NC_011144_1_1842034_1843413, NC_011144_1_2233684_2232263